Cardiolipin Biosynthesis CL(8:0/14:0/i-24:0/a-25:0) (SMP0674965)

Organism: Rattus norvegicus
Category: Metabolite Pathway / Metabolic
Propagated by homology from SMP0230508

Description
Cardiolipin (CL) is an important component of the inner mitochondrial membrane where it constitutes about 20% of the total lipid composition. It is essential for the optimal function of numerous enzymes that are involved in mitochondrial energy metabolism (Wikipedia). Cardiolipin biosynthesis occurs mainly in the mitochondria, but there also exists an alternative synthesis route for CDP-diacylglycerol that takes place in the endoplasmic reticulum. This second route may supplement this pathway. All membrane-localized enzymes are coloured dark green in the image. First, dihydroxyacetone phosphate (or glycerone phosphate) from glycolysis is used by the cytosolic enzyme glycerol-3-phosphate dehydrogenase [NAD(+)] to synthesize sn-glycerol 3-phosphate. Second, the mitochondrial outer membrane enzyme glycerol-3-phosphate acyltransferase esterifies an acyl-group to the sn-1 position of sn-glycerol 3-phosphate to form 1-acyl-sn-glycerol 3-phosphate (lysophosphatidic acid or LPA). Third, the enzyme 1-acyl-sn-glycerol-3-phosphate acyltransferase converts LPA into phosphatidic acid (PA or 1,2-diacyl-sn-glycerol 3-phosphate) by esterifying an acyl-group to the sn-2 position of the glycerol backbone. PA is then transferred to the inner mitochondrial membrane to continue cardiolipin synthesis. Fourth, magnesium-dependent phosphatidate cytidylyltransferase catalyzes the conversion of PA into CDP-diacylglycerol. Fifth, CDP-diacylglycerol--glycerol-3-phosphate 3-phosphatidyltransferase synthesizes phosphatidylglycerophosphate (PGP). Sixth, phosphatidylglycerophosphatase and protein-tyrosine phosphatase dephosphorylates PGP to form phosphatidylglycerol (PG). Last, cardiolipin synthase catalyzes the synthesis of cardiolipin by transferring a phosphatidyl group from a second CDP-diacylglycerol to PG. It requires a divalent metal cation cofactor.

References
PMID 15057822, PMID 22673903, PMID 15489334, PMID 15632090